One subsystem of Lactobacillus plantarum strain FBR4 (Tjmoutinho/Lactobacillus), a genome-scale metabolic model of Lactiplantibacillus plantarum: 9 reactions and 12 genes.
The model file names no subsystems; reactions are grouped by the subsystem or pathway that their identifiers have in BiGG, VMH, KEGG or MetaCyc, so a group may be only a fragment of its pathway.

1. ATP:(R)-mevalonate 5-phosphotransferase, EC 2.7.1.36
   ATP + Mevalonic acid <=> ADP + H+ + 5-phosphomevalonate  (cytosol)
   Genes: 1590_._197_._peg_._83 or (1590_._197_._peg_._2651 or 1590_._197_._peg_._2807)

2. ATP:(R)-5-phosphomevalonate phosphotransferase, EC 2.7.4.2
   ATP + H+ + 5-phosphomevalonate <=> ADP + 5-diphosphomevalonate  (cytosol)
   Genes: 1590_._197_._peg_._81

3. ATP:(R)-5-diphosphomevalonate carboxy-lyase (adding ATP; isopentenyl-diphosphate-forming), EC 4.1.1.33
   ATP + 5-diphosphomevalonate => ADP + Phosphate + CO2 + Isopentenyldiphosphate  (cytosol)
   Genes: 1590_._197_._peg_._82

4. trans,trans-Farnesyl-diphosphate:isopentenyl-diphosphate farnesyltranstransferase, EC 2.5.1.29
   Isopentenyldiphosphate + Farnesyldiphosphate => PPi + H+ + Geranylgeranyl diphosphate  (cytosol)
   Genes: (1590_._197_._peg_._416 or 1590_._197_._peg_._473) or 1590_._197_._peg_._472

5. Isopentenyl-diphosphate delta3-delta2-isomerase, EC 5.3.3.2
   Isopentenyldiphosphate <=> DMAPP  (cytosol)
   Genes: 1590_._197_._peg_._80

6. Dimethylallyl-diphosphate:isopentenyl-diphosphate, EC 2.5.1.1
   Isopentenyldiphosphate + DMAPP => PPi + H+ + Geranyldiphosphate  (cytosol)
   Genes: 1590_._197_._peg_._2000

7. Geranyl-diphosphate:isopentenyl-diphosphate geranyltrans-transferase, EC 2.5.1.10
   Isopentenyldiphosphate + Geranyldiphosphate => PPi + H+ + Farnesyldiphosphate  (cytosol)
   Genes: 1590_._197_._peg_._2000 or 1590_._197_._peg_._2000

8. Undecaprenyl diphosphate synthase, EC 2.5.1.31
   8 Isopentenyldiphosphate + Farnesyldiphosphate <=> 8 PPi + 8 H+ + Bactoprenyl diphosphate  (cytosol)
   Genes: 1590_._197_._peg_._353

9. (R)-Mevalonate:NAD+ oxidoreductase (CoA-acetylating), EC 1.1.1.88
   2 NAD + CoA + Mevalonic acid <=> 2 NADH + 2 H+ + HMG-CoA  (cytosol)
   Genes: 1590_._197_._peg_._2381

Subsystem: Terpenoid backbone biosynthesis